One subsystem of universe_gramneg (cdanielmachado/carveme), a genome-scale metabolic model of an organism or community that the file does not name: 4 reactions.
The model file names no subsystems; reactions are grouped by the subsystem or pathway that their identifiers have in BiGG, VMH, KEGG or MetaCyc, so a group may be only a fragment of its pathway.

1. Glutathione peroxidase, EC 1.11.1.9
   2 Reduced glutathione + Hydrogen peroxide => Oxidized glutathione + 2 H2O  (extracellular space)

2. Glutathione peridoxase, EC 1.11.1.9
   2 Reduced glutathione + Hydrogen peroxide => Oxidized glutathione + 2 H2O  (cytosol)

3. Glutathione hydralase (periplasmic), EC 3.4.19.13
   Reduced glutathione + H2O => Cys Gly + L-Glutamate  (cytosol)

4. 5-Oxoproline amidohydrolase (ATP-hydrolysing) (ir), EC 3.5.2.9
   5-Oxoproline + ATP + 2 H2O => ADP + L-Glutamate + H+ + Phosphate  (cytosol)

Subsystem: Glutathione metabolism